592978.41 (emmamglass/ProbioticsAndWomensHealth): Glyoxylate and dicarboxylate metabolism
Organism: Mediterraneibacter faecis
11 reactions and 17 genes.
The model file names no subsystems; reactions are grouped by the subsystem or pathway that their identifiers have in BiGG, VMH, KEGG or MetaCyc, so a group may be only a fragment of its pathway.
Gene identifiers with a prefix, such as rto:RTO_17080, appear to be sequence matches in KEGG and can belong to other species.

reaction | equation | compartment | EC | gene rule | PMID
rxn35247_c: Phosphoglycolate Phosphatase, Glyoxysomal | 2-Phosphoglycolate + H2O => Phosphate + Glycolate | cytosol | 3.1.3.18 | rto:RTO_17080 or hml:HmaOT1_06180 or rto:RTO_17500 or rto:RTO_17590 | -
rxn34300_c: Glycolate dehydrogenase (NAD) | NAD + Glycolate <=> NADH + Glyoxalate + H+ | cytosol | 1.1.1.26, 1.1.1.29, 1.1.99.14 | rto:RTO_07460 | -
rxn34231_c: (S)-2-Hydroxy-Acid Oxidase | O2 + Glycolate => H2O2 + Glyoxalate | cytosol | 1.1.3.15 | bts:Btus_1991 | -
rxn32194_c: Formyltetrahydrofolate Hydrolase | 10-Formyltetrahydrofolate + H2O <=> Formate + H+ + Tetrahydrofolate | cytosol | 3.5.1.10 | tbh:Tbon_13540 | -
rxn33328_c: Nad+ Oxidoreductase | Formate + NAD => NADH + CO2 | cytosol | 1.17.1.9, 1.2.1.2 | mff:MFFC18_30690 or tos:Theos_1375 or aak:AA2016_5392 | -
rxn00245_c: (R,R)-Tartrate Hydro-Lyase (Oxaloacetate-Forming) | Tartrate => H2O + Oxaloacetate | cytosol | 4.2.1.32 | rto:RTO_23470 or rto:RTO_23480 | -
rxn01015_c: Hydroxypyruvate Aldose-Ketose-Isomerase | Hydroxypyruvate <=> Tartronate semialdehyde | cytosol | 5.3.1.22 | nga:Ngar_c07090 or ncb:C0V82_18605 | -
rxn01281_c: (R)-Glycerate:NADP+ oxidoreductase | NADP + Glycerate <=> NADPH + H+ + Tartronate semialdehyde | cytosol | 1.1.1.60 | nei:BG910_01840 | -
rxn34233_c: 2-Hydroxy-3-Oxopropionate Reductase | NAD + Glycerate <=> NADH + H+ + Tartronate semialdehyde | cytosol | 1.1.1.60 | nei:BG910_01840 | -
rxn31381_c: CAT | 2 H2O2 => 2 H2O + O2 | cytosol | 1.11.1.21, 1.11.1.6 | rsa:RSal33209_0845 | -
rxn01305_c: 1,2-Ethanediol:Nad+ Oxidoreductase | 1,2-Ethanediol + NAD <=> NADH + H+ + Glycolaldehyde | cytosol | 1.1.1.77 | rto:RTO_07870 | -

Genes: rto:RTO_07460, mff:MFFC18_30690, tos:Theos_1375, aak:AA2016_5392, rto:RTO_17080, hml:HmaOT1_06180, rto:RTO_17500, rto:RTO_17590, tbh:Tbon_13540, rto:RTO_23470, rto:RTO_23480, nga:Ngar_c07090, ncb:C0V82_18605, nei:BG910_01840, bts:Btus_1991, rsa:RSal33209_0845, rto:RTO_07870